Model Exported from COBRA Toolbox (emilpaulitz/PCM): Glycolysis / Gluconeogenesis
Organism: an organism or community that the file does not name
14 reactions and 22 genes.

reaction | equation | compartment | EC | gene rule | PMID
2-phospho-D-glycerate hydro-lyase (phosphoenolpyruvate-forming) | 2-Phosphoglycerate <=> H2O, water + Phosphoenolpyruvate | chloroplast | 4.2.1.11 | lcl_NC_033798.1_prot_XP_020265465.1_3820 | -
ATP:pyruvate,water phosphotransferase | H2O, water + Adenosine 5-triphosphate + Pyruvate => Orthophosphate + Adenosine 5-monophosphate + Phosphoenolpyruvate + 2 H+, proton | chloroplast | 2.7.9.2 | GRMZM2G412611_T01.CDS | -
Pyr kinase | Adenosine 5-diphosphate + Phosphoenolpyruvate + H+, proton => Adenosine 5-triphosphate + Pyruvate | chloroplast | 2.7.1.40 | (At1g32440 and lcl_NC_033796.1_prot_XP_020256147.1_847) or (lcl_NC_033796.1_prot_XP_020256147.1_847 and At5g52920) | -
ATP:pyruvate,phosphate phosphotransferase | Adenosine 5-triphosphate + Orthophosphate + Pyruvate => Diphosphate, Pyrophosphate + Adenosine 5-monophosphate + Phosphoenolpyruvate + H+, proton | chloroplast | 2.7.9.1 | lcl_NC_033800.1_prot_XP_020274226.1_1086 or lcl_NC_033800.1_prot_XP_020274228.1_1088 | -
pyruvate:pyruvate acetaldehydetransferase (decarboxylating); | 2 Pyruvate + H+, proton => CO2, carbon dioxide + 2-Acetolactate | chloroplast | 2.2.1.6 | - | -
ATP:D-fructose-6-phosphate 1-phosphotransferase | Adenosine 5-triphosphate + H+, proton + D-Fructose 6-phosphate => Adenosine 5-diphosphate + Fructose 1,6-bisphosphate | chloroplast | 2.7.1.11 | lcl_NC_033801.1_prot_XP_020242544.1_456 | -
alpha-D-Glucose 1-phosphate 1,6-phosphomutase | 2 H+, proton + Glucose 1-phosphate <=> alpha-D-Glucose 6-phosphate | chloroplast | 5.4.2.2 | lcl_NC_033797.1_prot_XP_020261694.1_2759 | -
enzyme N6-(dihydrolipoyl)lysine:NAD+ oxidoreductase | NAD+ + Enzyme N6-(dihydrolipoyl)lysine <=> NADH + H+, proton + Enzyme N6-(lipoyl)lysine | chloroplast | 1.8.1.4 | At1g11860 and (lcl_NC_033795.1_prot_XP_020254367.1_2672 or lcl_NC_033800.1_prot_XP_020273756.1_1392 or lcl_NC_033800.1_prot_XP_020273757.1_1393) and At2g35370 and lcl_NC_033801.1_prot_XP_020244069.1_672 | -
(S)-lactate:NAD+ oxidoreductase | NAD+ + (S)-Lactate <=> NADH + Pyruvate + 2 H+, proton | chloroplast | 1.1.1.27 | Potri.003G111200 or Potri.001G122400 | -
2-(alpha-Hydroxyethyl)thiamine diphosphate:lipoamide | 2-(alpha-Hydroxyethyl)thiamine diphosphate + Enzyme N6-(lipoyl)lysine <=> ThPP, Thiamine pyrophosphate + (R)-N6-(S8-acetyldihydrolipoyl)-L-lysine residue | chloroplast | 1.2.4.1 | lcl_NC_033801.1_prot_XP_020277201.1_3567 | -
rxn00544 | ThPP, Thiamine pyrophosphate + Acetaldehyde => 2-(alpha-Hydroxyethyl)thiamine diphosphate | chloroplast | 4.1.1.1 | - | -
Acetate:CoA ligase (AMP-forming) | Adenosine 5-triphosphate + CoA + Acetate => Diphosphate, Pyrophosphate + Adenosine 5-monophosphate + [FA0705] CoA 2:0 [Acetyl coenzyme A] | chloroplast | 6.2.1.1 | LOC109848382 or lcl_NC_033802.1_prot_XP_020246561.1_1744 | -
D-glyceraldehyde-3-phosphate aldose-ketose-isomerase | Glyceraldehyde 3-phosphate <=> Dihydroxyacetone phosphate | chloroplast | 5.3.1.1 | LOC109851488 | -
D-glucose 1-epimerase | alpha-D-Glucose <=> beta-D-Glucose | chloroplast | 5.1.3.3 | lcl_NC_033794.1_prot_XP_020249807.1_4350 | -